One subsystem of AGORA2 Salmonella enterica subsp enterica serovar Newport str Shandong 3, a genome-scale metabolic model of Salmonella enterica subsp enterica serovar Newport str Shandong 3, version 2.01: 13 reactions and 12 genes.

reaction | equation | compartment | EC | gene rule | PMID
ATP:Pantothenate 4-Phosphotransferase | ATP + pantetheine <=> ADP + proton + Pantetheine 4-phosphate | cytosol | 2.7.1.33 | 1275977.3.4752_7.peg | -
Phosphopantetheine Adenylyltransferase (Ec 2.7.7.3) | ATP + proton + Pantetheine 4-phosphate => Dephospho-CoA + Diphosphate | cytosol | - | 1275977.3.2624_15.peg | -
Dephospho Coenzyme A Kinase | ATP + Dephospho-CoA => ADP + Coenzyme A + proton | cytosol | 2.7.1.24 | 1275977.3.3735_12.peg | -
2 dehydropantoate formaldehyde lyase 3 methyl 2 oxobutanoate forming | 2-Dehydropantoate <=> 3-methyl-2-oxobutanoate + formaldehyde | cytosol | - | G207_RS46155 | -
3-methyl-2-oxobutanoate hydroxymethyltransferase | 3-methyl-2-oxobutanoate + Water + 5,10-Methylenetetrahydrofolate => 2-Dehydropantoate + 5,6,7,8-Tetrahydrofolate | cytosol | 2.1.2.11 | 1275977.3.3781.peg | -
2-dehydropantoate 2-reductase | 2-Dehydropantoate + proton + Nicotinamide adenine dinucleotide phosphate - reduced => Nicotinamide adenine dinucleotide phosphate + (R)-Pantoate | cytosol | 1.1.1.169 | 1275977.3.3242.peg or 1275977.3.3479.peg | -
pantothenate synthase | beta-alanine + ATP + (R)-Pantoate => AMP + proton + (R)-Pantothenate + Diphosphate | cytosol | 6.3.2.1 | 1275977.3.3780.peg | -
Pantothenate Kinase | ATP + (R)-Pantothenate => D-4-Phosphopantothenate + ADP + proton | cytosol | 2.7.1.33 | 1275977.3.4752_7.peg | -
Phosphopantothenate-Cysteine Ligase | D-4-Phosphopantothenate + ATP + L-cysteine => N-((R)-4-Phosphopantothenoyl)-L-cysteine + AMP + proton + Diphosphate | cytosol | 6.3.2.-, 6.3.2.5 | G207_RS36370 | -
Phosphopantothenoylcysteine Decarboxylase | N-((R)-4-Phosphopantothenoyl)-L-cysteine + proton => Carbon dioxide + Pantetheine 4-phosphate | cytosol | 4.1.1.36 | 1275977.3.2619.peg | -
(R)-4-Phosphopantothenate:L-Cysteine Ligase Ec:6.3.2.5 | D-4-Phosphopantothenate + CTP + L-cysteine => N-((R)-4-Phosphopantothenoyl)-L-cysteine + CMP + proton + Diphosphate | cytosol | 6.3.2.5 | 1275977.3.2619.peg | -
acyl-carrier protein synthase | apoprotein + Coenzyme A => acyl carrier protein + proton + adenosine 3,5-bismonophosphate(4-) | cytosol | 2.7.8.7 | G207_RS39330 | -
[acyl-carrier-protein] phosphodiesterase | acyl carrier protein + Water => apoprotein + proton + Pantetheine 4-phosphate | cytosol | 3.1.4.14 | G207_RS40250 | -

Subsystem: CoA synthesis